gamma-hexachlorocyclohexane degradation in an organism or community that the file does not name
Subsystem of Faecimonas_sp017886705_corn_gapFilled_adapted (ParkinsonLab/Chicken_microbiome), a genome-scale metabolic model of an organism or community that the file does not name. It holds 3 reactions and 1 gene.

1. 3-oxoadipate:NAD+ oxidoreductase, EC 1.3.1.32
   H+ + NADH + Maleylacetate => NAD + 3-Oxoadipate  (cytosol)
   Genes: k141_131_7979_9397
   KEGG R02988; MetaNetX MNXR107871

2. 3-oxoadipate:NADP+ oxidoreductase, EC 1.3.1.32
   H+ + NADPH + Maleylacetate => NADP + 3-Oxoadipate  (cytosol)
   Genes: k141_131_7979_9397
   KEGG R02989; MetaNetX MNXR107872

3. maleylacetate reductase, EC 1.3.1.32
   H+ + NADH + 5-Methylmaleylacetate => NAD + 2-Methyl-3-oxoadipate  (cytosol)
   Genes: k141_131_7979_9397